Organism: Mus musculus
Category: Metabolic

Summary:
A triglyceride (TG, triacylglycerol, TAG, or triacylglyceride) is an ester derived from glycerol and three fatty acids. Triglycerides are the main constituents of body fat in humans and other animals, as well as vegetable fat. They are also present in the blood to enable the bidirectional transference of adipose fat and blood glucose from the liver, and are a major component of human skin oils (Wikipedia). De novo biosynthesis of triglycerides is also known as the phosphatidic acid pathway, and it is mainly associated with the liver and adipose tissue. All membrane-localized enzymes are coloured dark green in the image. First, dihydroxyacetone phosphate (or glycerone phosphate) from glycolysis is used by the cytosolic enzyme glycerol-3-phosphate dehydrogenase [NAD(+)] to synthesize sn-glycerol 3-phosphate. Second, the mitochondrial outer membrane enzyme glycerol-3-phosphate acyltransferase esterifies an acyl-group to the sn-1 position of sn-glycerol 3-phosphate to form 1-acyl-sn-glycerol 3-phosphate (lysophosphatidic acid or LPA). The next three steps are localized to the endoplasmic reticulum membrane. The enzyme 1-acyl-sn-glycerol-3-phosphate acyltransferase converts LPA into phosphatidic acid (1,2-diacyl-sn-glycerol 3-phosphate) by esterifying an acyl-group to the sn-2 position of the glycerol backbone. Next, magnesium-dependent phosphatidate phosphatase catalyzes the conversion of phosphatidic acid into diacylglycerol. Last, the enzyme diacylglycerol O-acyltransferase synthesizes triacylglycerol from diacylglycerol and a fatty acyl-CoA.

Reactions:
1. NADH + Dihydroxyacetone phosphate + Hydrogen Ion => NAD + Glycerol 3-phosphate; enzyme: Glycerol-3-phosphate dehydrogenase [NAD(+)], cytoplasmic (Gpd1)
2. Eicosanoyl-CoA + Glycerol 3-phosphate => Coenzyme A + LPA(20:0/0:0); enzyme: Glycerol-3-phosphate acyltransferase 1, mitochondrial (Gpam)
3. Transport: LPA(20:0/0:0) [Mitochondrial Outer Membrane] => LPA(20:0/0:0) [Endoplasmic Reticulum Membrane]
4. LPA(20:0/0:0) + Isohexadecanoyl-CoA => Coenzyme A + PA(20:0/i-16:0); enzyme: 1-acyl-sn-glycerol-3-phosphate acyltransferase beta (Agpat2)
5. PA(20:0/i-16:0) + Water => DG(20:0/i-16:0/0:0) + Phosphate; enzyme: Phosphatidate phosphatase LPIN1 (Lpin1)
6. DG(20:0/i-16:0/0:0) + Isodocosanoyl-CoA => Coenzyme A + TG(20:0/i-16:0/i-22:0); enzyme: Diacylglycerol O-acyltransferase 1 (Dgat1)

Linked pathways:
Glycolysis via Dihydroxyacetone phosphate

Proteins:
Diacylglycerol O-acyltransferase 1 (Dgat1, Q9Z2A7); Glycerol-3-phosphate acyltransferase 1, mitochondrial (Gpam, Q61586); Phosphatidate phosphatase LPIN1 (Lpin1, Q91ZP3); 1-acyl-sn-glycerol-3-phosphate acyltransferase beta (Agpat2, Q8K3K7); Glycerol-3-phosphate dehydrogenase [NAD(+)], cytoplasmic (Gpd1, P13707)

Metabolites:
Coenzyme A; DG(20:0/i-16:0/0:0); Dihydroxyacetone phosphate; Eicosanoyl-CoA; Glycerol 3-phosphate; Hydrogen Ion; Isodocosanoyl-CoA; Isohexadecanoyl-CoA; LPA(20:0/0:0); NAD; NADH; PA(20:0/i-16:0); Phosphate; TG(20:0/i-16:0/i-22:0); Water

Pathway: De Novo Triacylglycerol Biosynthesis TG(20:0/i-16:0/i-22:0) (SMP0102095, PW103135)